Cardiolipin Biosynthesis CL(a-13:0/i-24:0/18:2(9Z,11Z)/a-17:0) (SMP0048803, PW049711)

Organism: Homo sapiens
Category: Disease

Summary
Cardiolipin (CL) is an important component of the inner mitochondrial membrane where it constitutes about 20% of the total lipid composition. It is essential for the optimal function of numerous enzymes that are involved in mitochondrial energy metabolism. (Wikipedia) Cardiolipin biosynthesis occurs mainly in the mitochondria, but there also exists an alternative synthesis route for CDP-diacylglycerol that takes place in the endoplasmic reticulum. This second route may supplement this pathway. All membrane-localized enzymes are coloured dark green in the image. First, dihydroxyacetone phosphate (or glycerone phosphate) from glycolysis is used by the cytosolic enzyme glycerol-3-phosphate dehydrogenase [NAD(+)] to synthesize sn-glycerol 3-phosphate. Second, the mitochondrial outer membrane enzyme glycerol-3-phosphate acyltransferase esterifies an acyl-group to the sn-1 position of sn-glycerol 3-phosphate to form 1-acyl-sn-glycerol 3-phosphate (lysophosphatidic acid or LPA). Third, the enzyme 1-acyl-sn-glycerol-3-phosphate acyltransferase converts LPA into phosphatidic acid (PA or 1,2-diacyl-sn-glycerol 3-phosphate) by esterifying an acyl-group to the sn-2 position of the glycerol backbone. PA is then transferred to the inner mitochondrial membrane to continue cardiolipin synthesis. Fourth, magnesium-dependent phosphatidate cytidylyltransferase catalyzes the conversion of PA into CDP-diacylglycerol. Fifth, CDP-diacylglycerol--glycerol-3-phosphate 3-phosphatidyltransferase synthesizes phosphatidylglycerophosphate (PGP). Sixth, phosphatidylglycerophosphatase and protein-tyrosine phosphatase dephosphorylates PGP to form phosphatidylglycerol (PG). Last, cardiolipin synthase catalyzes the synthesis of cardiolipin by transferring a phosphatidyl group from a second CDP-diacylglycerol to PG. It requires a divalent metal cation cofactor. Newly synthesized cardiolipins undergo remodeling, a process carried out by the enzyme tafazzin. A mutated tafazzin gene disrupts this post-synthetic remodeling and causes Barth syndrome (BTHS), an X-linked human disease (PMID: 16973164). BTHS patients seem to lack acyl specificity and consequently, many potential cardiolipin species can exist (PMID: 16226238).

Reactions
1. NADH + Dihydroxyacetone phosphate + Hydrogen Ion => NAD + Glycerol 3-phosphate; catalyst: Glycerol-3-phosphate dehydrogenase [NAD(+)], cytoplasmic (GPD1)
2. Anteisotridecanoyl-CoA + Glycerol 3-phosphate => Coenzyme A + LPA(a-13:0/0:0); catalyst: Glycerol-3-phosphate acyltransferase 1, mitochondrial (GPAM)
3. Isotetracosanoyl-CoA + LPA(a-13:0/0:0) => Coenzyme A + PA(a-13:0/i-24:0); catalyst: 1-acyl-sn-glycerol-3-phosphate acyltransferase epsilon (AGPAT5)
4. PA(a-13:0/i-24:0) + Cytidine triphosphate => CDP-DG(a-13:0/i-24:0) + Pyrophosphate; catalyst: Phosphatidate cytidylyltransferase 2 (CDS2); EC 2.7.7.41
5. CDP-DG(a-13:0/i-24:0) + Glycerol 3-phosphate => Cytidine monophosphate + PGP(a-13:0/i-24:0); catalyst: CDP-diacylglycerol--glycerol-3-phosphate 3-phosphatidyltransferase, mitochondrial (PGS1); EC 2.7.8.5
6. Water + PGP(a-13:0/i-24:0) => PG(a-13:0/i-24:0) + Phosphate; catalyst: Phosphatidylglycerophosphatase and protein-tyrosine phosphatase 1 (PTPMT1)
7. PG(a-13:0/i-24:0) + CDP-DG(18:2(9Z,11Z)/a-17:0) => Cytidine monophosphate + CL(a-13:0/i-24:0/18:2(9Z,11Z)/a-17:0); catalyst: Cardiolipin synthase (CRLS1)

Linked pathways
Glycolysis via Dihydroxyacetone phosphate

Proteins
Phosphatidate cytidylyltransferase 2 (CDS2, O95674); Cardiolipin synthase (CRLS1, Q9UJA2); CDP-diacylglycerol--glycerol-3-phosphate 3-phosphatidyltransferase, mitochondrial (PGS1, Q32NB8); Glycerol-3-phosphate acyltransferase 1, mitochondrial (GPAM, Q9HCL2); Glycerol-3-phosphate dehydrogenase [NAD(+)], cytoplasmic (GPD1, P21695); Phosphatidylglycerophosphatase and protein-tyrosine phosphatase 1 (PTPMT1, Q8WUK0); 1-acyl-sn-glycerol-3-phosphate acyltransferase epsilon (AGPAT5, Q9NUQ2)

Metabolites
Anteisotridecanoyl-CoA; CDP-DG(18:2(9Z,11Z)/a-17:0); CDP-DG(a-13:0/i-24:0); CL(a-13:0/i-24:0/18:2(9Z,11Z)/a-17:0); Coenzyme A; Cytidine monophosphate; Cytidine triphosphate; Dihydroxyacetone phosphate; Glycerol 3-phosphate; Hydrogen Ion; Isotetracosanoyl-CoA; LPA(a-13:0/0:0); NAD; NADH; PA(a-13:0/i-24:0); PG(a-13:0/i-24:0); PGP(a-13:0/i-24:0); Phosphate; Pyrophosphate; Water

References
PMID 16678169, PMID 21173190, PMID 22409430, PMID 18238778, PMID 16460752, PMID 24549054, PMID 7772607, PMID 14702039, PMID 17974005